One subsystem of tarmod (hongzhonglu/AlphaGEM), a genome-scale metabolic model of Saccharomyces cerevisiae S288C: 27 reactions and 25 genes.

1. adenosylmethionine decarboxylase, EC 4.1.1.50
   H+ + S-adenosyl-L-methionine -> CO2 + S-adenosylmethioninamine  (cytosol)
   Genes: A0A1D8PMZ8
   Evidence: PMID 3087344

2. spermidine synthase, EC 2.5.1.16
   putrescine + S-adenosylmethioninamine -> 5'-S-methyl-5'-thioadenosine + H+ + spermidine  (cytosol)
   Genes: Q59Z50

3. deoxyhypusine synthase, cytosolic/mitochondrial, EC 2.5.1.46
   H2O [cytosol] + spermidine [cytosol] + ubiquinone-6 [mitochondrion] -> 4-aminobutanal [cytosol] + trimethylenediamine [cytosol] + ubiquinol-6 [mitochondrion]
   Genes: A0A1D8PJD2

4. 4-Aminobutyraldehyde:NAD+ oxidoreductase, EC 1.2.1.3
   4-aminobutanal + H2O + NADP(+) <-> gamma-aminobutyrate + 2 H+ + NADPH  (cytosol)
   Genes: Q5AH20 or A0A1D8PC76
   Note: added after new annotation (PR #142)

5. 4-aminobutanal:NAD+ 1-oxidoreductase; 4-aminobutyraldehyde:NAD+ oxidoreductase, EC 1.2.1.3
   4-aminobutanal + H2O + NAD -> gamma-aminobutyrate + 2 H+ + NADH  (cytosol)
   Genes: Q5AH20 or A0A1D8PC76
   Note: added after new annotation (PR #142)

6. spermidine acetyltransferase
   acetyl-CoA + spermidine -> CoA + H+ + N(1)-acetylspermidine  (cytosol)

7. polyamine oxidase, EC 1.5.3.17
   H2O + N(1)-acetylspermidine + oxygen -> 3-aminopropanal + hydrogen peroxide + N-acetylputrescine  (cytosol)
   Genes: Q5AMQ8 or A0A1D8PDW7 or P31225
   Evidence: PMID 12670477

8. amidase, EC 6.3.5.7
   4-guanidinobutanamide + H2O -> 4-guanidinobutanoic acid + ammonium  (cytosol)
   Genes: Q5AK64 or A0A1D8PR62 or Q5AGY1 or A0A1D8PPY3

9. L-1-pyrroline-3-hydroxy-5-carboxylate dehydrogenase, EC 1.2.1.88
   1-pyrroline-3-hydroxy-5-carboxylic acid + 2 H2O + NAD <-> erythro-4-hydroxy-L-glutamic acid + H+ + NADH  (mitochondrion)
   Genes: Q5AK46

10. L-4-hydroxyglutamate semialdehyde dehydrogenase, EC 1.2.1.88
   H2O + L-4-hydroxyglutamic semialdehyde + NAD <-> erythro-4-hydroxy-L-glutamic acid + 2 H+ + NADH  (mitochondrion)
   Genes: Q5AK46

11. L-erythro-4-hydroxyglutamate:2-oxoglutarate aminotransferase, EC 2.6.1.1
   2-oxoglutarate + erythro-4-hydroxy-L-glutamic acid -> 4-hydroxy-2-oxoglutarate + L-glutamate  (cytosol)
   Genes: A0A1D8PL85 or Q59N40 or A0A1D8PCX5 or A0A1D8PHC9

12. glutamate 5-kinase, EC 2.7.2.11
   ATP + L-glutamate -> ADP + L-gamma-glutamyl phosphate  (cytosol)
   Genes: A0A1D8PU95

13. glutamate-5-semialdehyde dehydrogenase, EC 1.2.1.41
   H+ + L-gamma-glutamyl phosphate + NADPH -> L-glutamic 5-semialdehyde + NADP(+) + phosphate  (cytosol)
   Genes: Q5ADR2

14. L-glutamate 5-semialdehyde dehydratase
   L-glutamic 5-semialdehyde <-> 1-pyrroline-5-carboxylate + H+ + H2O  (cytosol)

15. pyrroline-5-carboxylate reductase, EC 1.5.1.2
   1-pyrroline-5-carboxylate + 2 H+ + NADPH -> L-proline + NADP(+)  (cytosol)
   Genes: A0A1D8PKZ7

16. L-erythro-4-hydroxyglutamate:2-oxoglutarate aminotransferase, EC 2.6.1.1
   2-oxoglutarate + erythro-4-hydroxy-L-glutamic acid -> 4-hydroxy-2-oxoglutarate + L-glutamate  (compartment p)
   Genes: A0A1D8PL85 or Q59N40 or A0A1D8PCX5 or A0A1D8PHC9

17. L-hydroxyproline reductase (NADP), EC 1.5.1.2
   1-pyrroline-3-hydroxy-5-carboxylic acid + 2 H+ + NADPH -> NADP(+) + trans-4-hydroxy-L-proline  (cytosol)
   Genes: A0A1D8PKZ7

18. ornithine decarboxylase, EC 4.1.1.17
   H+ + ornithine -> CO2 + putrescine  (cytosol)
   Genes: P78599

19. ornithine transaminase, EC 2.6.1.13
   2-oxoglutarate + ornithine -> L-glutamate + L-glutamic 5-semialdehyde  (cytosol)
   Genes: A0A1D8PL14

20. poylamine oxidase, EC 1.5.3.17
   H2O + oxygen + spermine -> 3-aminopropanal + hydrogen peroxide + spermidine  (cytosol)
   Genes: Q5AMQ8 or A0A1D8PDW7 or P31225
   Evidence: PMID 12670477

21. proline oxidase (NAD), EC 1.5.5.2
   FAD + L-proline -> 1-pyrroline-5-carboxylate + FADH2  (mitochondrion)
   Genes: A0A1D8PNH4

22. diamine transaminase
   acetyl-CoA + spermine -> CoA + H+ + N(1)-acetylspermine  (cytosol)
   Genes: Q5ALW1 or A0A1D8PFY0

23. poylamine oxidase, EC 1.5.3.17
   H2O + N(1)-acetylspermine + oxygen -> 3-aminopropanal + hydrogen peroxide + N(1)-acetylspermidine  (cytosol)
   Genes: Q5AMQ8 or A0A1D8PDW7 or P31225
   Evidence: PMID 12670477

24. L-1-pyrroline-3-hydroxy-5-carboxylate spontaneous conversion to L-4-hydroxyglutamate semialdehyde
   1-pyrroline-3-hydroxy-5-carboxylic acid + H+ + H2O -> L-4-hydroxyglutamic semialdehyde  (mitochondrion)

25. N4-Acetylaminobutanal:NAD+ oxidoreductase, EC 1.2.1.3
   H2O + NAD + N4-Acetylaminobutanal <-> 2 H+ + NADH + 4-Acetamidobutanoate  (cytosol)
   Genes: Q5AH20 or A0A1D8PC76
   Note: added after new annotation (PR #142)

26. R07420
   N-phosphocreatine -> phosphate + creatinine  (cytosol)
   Note: added after the Biolog update (PR #149); seed:rxn05129;N-phosphocreatine_P Source

27. ATP:L-arginine Nomega-phosphotransferase, EC 2.7.3.3
   ADP + H+ + N(omega)-phospho-L-arginine <-> ATP + L-arginine  (cytosol)
   Note: added after the Biolog update (PR #149); rhea:22940;N(omega)-phospho-L-arginine_P Source

Subsystem: Arginine and proline metabolism